SRR9206279.asm1 (Gibbons-Lab/2021_microbiome_course_data): Polyprenyl Metabolism
Organism: an organism or community that the file does not name
8 reactions and 4 genes.
The model file names no subsystems; reactions are grouped by the subsystem or pathway that their identifiers have in BiGG, VMH, KEGG or MetaCyc, so a group may be only a fragment of its pathway.

1. HMEDS
   2-C-methyl-D-erythritol 2,4-cyclodiphosphate + 2 Reduced ferredoxin => 2 Oxidized ferredoxin + H2O + Hmbpp c  (cytosol)
   Genes: k141_16_31

2. HMEDR
   2 H+ + Hmbpp c + NADH => H2O + Isopentenyl diphosphate + NAD+  (cytosol)
   Genes: k141_27_164

3. DCPDPS
   Farnesyl diphosphate + 7 Isopentenyl diphosphate => (E,E,E,E,E,E,E,Z,Z) Decaprenyl diphosphate + 7 Diphosphate  (cytosol)

4. UDPDPS2
   (E,E,E,E,E,E,E,Z,Z) Decaprenyl diphosphate + Isopentenyl diphosphate + H+ => Diphosphate + Undecaprenyl diphosphate  (cytosol)
   Genes: k141_42_247

5. Decaprenyl synthase, EC 2.5.1.91
   Farnesyl diphosphate + 7 Isopentenyl diphosphate => All trans Decaprenyl diphosphate + 7 Diphosphate  (cytosol)
   Genes: k141_3_17 or k141_42_247

6. Undecaprenyl-diphosphate synthase
   All trans Decaprenyl diphosphate + Isopentenyl diphosphate + H+ => Diphosphate + Undecaprenyl diphosphate  (cytosol)
   Genes: k141_42_247

7. IPDPUDCT
   Geranylgeranyl diphosphate + 7 Isopentenyl diphosphate + H+ => 7 Diphosphate + Undecaprenyl diphosphate  (cytosol)
   Genes: k141_42_247

8. 2C-methyl-D-erythritol 2,4 cyclodiphosphate dehydratase
   2-C-methyl-D-erythritol 2,4-cyclodiphosphate + H+ => 1-hydroxy-2-methyl-2-(E)-butenyl 4-diphosphate + H2O  (cytosol)
   Genes: k141_16_31

Genes: k141_3_17, k141_42_247, k141_27_164, k141_16_31